PlantCoreMetabolism v2.0.0 (corihart/Thesis_code): aspartatedegradationII, gluconeogenesis, superpathwayofglyoxylatecycle, glyoxylatecycle, TCAcyclevariationIII(eukaryotic), TCAcyclevariationIV
Organism: an organism or community that the file does not name
4 reactions.

- L-Malate + NAD <=> OXALACETIC_ACID + H+ + NADH in the cytoplasm. MALATE-DEH-RXN:Malate dehydrogenase (EC 1.1.1.37), no gene assigned.
- NAD + L-Malate <=> NADH + H+ + OXALACETIC_ACID in the plastid. MALATE-DEH-RXN:Malate dehydrogenase (EC 1.1.1.37), no gene assigned.
- L-Malate + NAD <=> H+ + NADH + OXALACETIC_ACID in the mitochondrion. MALATE-DEH-RXN:Malate dehydrogenase (EC 1.1.1.37), no gene assigned.
- L-Malate + NAD <=> OXALACETIC_ACID + NADH + H+ in the peroxisome. MALATE-DEH-RXN:Malate dehydrogenase (EC 1.1.1.37), no gene assigned.